AGORA2 Escherichia coli 0 1304: O-glycan degradation
Organism: Escherichia coli 0 1304
5 reactions and 3 genes.

- CMP-N-acetyl-beta-neuraminate(2-) + ganglioside GM1 ⇌ CMP + GD1b + H+ in the cytosol. GD1b synthase, encoded by BD88_RS22635 or WP_000347215.1.
- N-Acetyl-D-galactosaminyl-1,4-beta-N-acetylneuraminyl-2,3-alpha-D- galactosyl-1,4-beta-D-glucosylceramide + CMP-N-acetyl-beta-neuraminate(2-) ⇌ CMP + GD2 + H+ in the cytosol. GD2 synthase, encoded by BD88_RS22635 or WP_000347215.1.
- CMP-N-acetyl-beta-neuraminate(2-) + GT1a ⇌ CMP + GQ1 + H+ in the cytosol. GQ1 synthase, encoded by WP_000347215.1 or BD88_RS22635.
- CMP-N-acetyl-beta-neuraminate(2-) + N-acetylneuraminosyl-D-galactosyl-N-acetyl-D-galactosaminyl-(N-acetylneuraminosyl)-D-galactosyl-D-glucosylceramide dianion ⇌ CMP + GT1b + H+ in the cytosol. GT1b synthase, encoded by WP_000347215.1 or BD88_RS22635.
- GT1b + H2O → N-acetylneuraminate + GD1b in the cytosol. Sialidase, Cytosol (Neu2), encoded by WP_000871475.1.

Genes: BD88_RS22635, WP_000347215.1, WP_000871475.1